Reactions with no subsystem in [Mannheimia] succiniciproducens MBEL55E (part 3 of 3)
Subsystem of Mannheimia_succiniciproducens_MBEL55E_SEED_model (yw595/SEED), a genome-scale metabolic model of [Mannheimia] succiniciproducens MBEL55E. It holds 596 reactions and 263 genes.

383. 2',3'-Cyclic GMP 3'-nucleotidohydrolase, EC 3.1.4.16
   H2O + 2',3'-Cyclic GMP => Gp  (cytosol)
   Genes: peg.62

384. Dipeptide transport via ABC system (ala-gly), EC 3.6.3.23, 3.A.1.5.-
   H2O [cytosol] + ATP [cytosol] + L-alanylglycine [extracellular] => ADP [cytosol] + Phosphate [cytosol] + H+ [cytosol] + L-alanylglycine [cytosol]
   Genes: (peg.1280 and peg.1281 and peg.1282 and peg.1283) or (peg.1936)

385. Biotin synthase, EC 2.8.1.6
   S-Adenosyl-L-methionine + S + Dethiobiotin => L-Methionine + H+ + BIOT + 5'-Deoxyadenosine  (cytosol)
   Genes: peg.1430

386. NCAIR synthetase and NCAIR mutase
   ATP + H2CO3 + AIR => ADP + Phosphate + H+ + 5'-Phosphoribosyl-4-carboxy-5-aminoimidazole  (cytosol)
   Genes: peg.969 and peg.970

387. L-rhamnose transport via proton symport
   H+ [extracellular] + L-Rhamnose [extracellular] <=> H+ [cytosol] + L-Rhamnose [cytosol]
   Genes: peg.2186

388. ATP synthase (four protons for one ATP), EC 3.6.3.14, 7.1.2.2
   ADP [cytosol] + Phosphate [cytosol] + 4 H+ [extracellular] <=> H2O [cytosol] + ATP [cytosol] + 3 H+ [cytosol]
   Genes: peg.2205 and peg.2206 and peg.2207 and peg.2208 and peg.2209 and peg.2210 and peg.2211 and peg.2212

389. phosphatidylglycerol phosphate phosphatase (n-C16:0), EC 3.1.3.27
   H2O + Phosphatidylglycerophosphate dihexadecanoyl => Phosphate + H+ + Phosphatidylglycerol dihexadecanoyl  (cytosol)
   Genes: peg.913

390. ATP:Sedoheptulose 7-phosphate 1-phosphotransferase, EC 2.7.1.11
   ATP + Sedoheptulose7-phosphate <=> ADP + Sedoheptulose 1,7-bisphosphate  (cytosol)
   Genes: peg.359

391. Ribonucleotide reductase: GTP, EC 1.17.4.2
   GTP + trdrd => H2O + dGTP + trdox  (cytosol)
   Genes: peg.598

392. deoxyuridine transport in via proton symport
   H+ [extracellular] + Deoxyuridine [extracellular] <=> H+ [cytosol] + Deoxyuridine [cytosol]
   Genes: (peg.1437) or (peg.1784)

393. O-Phospho-4-hydroxy-L-threonine phospho-lyase (adding water), EC 4.2.3.1
   H2O + 4-(Phosphonooxy)-threonine => Phosphate + H+ + 4-Hydroxy-L-threonine  (cytosol)
   Genes: peg.1595

394. D-Galactose ABC transport
   H2O [cytosol] + ATP [cytosol] + Galactose [extracellular] => ADP [cytosol] + Phosphate [cytosol] + H+ [cytosol] + Galactose [cytosol]
   Genes: peg.604 and peg.605 and peg.606

395. Raffinose galactohydrolase, EC 3.2.1.22
   H2O + Melitose <=> Sucrose + Galactose  (cytosol)
   Genes: peg.1150

396. rxn03838, EC 3.2.1.22
   H2O + Manninotriose <=> Galactose + Melibiose  (cytosol)
   Genes: peg.1150

397. a-galactosidase (stachyose), EC 3.2.1.22
   H2O + Stachyose <=> Galactose + Melitose  (cytosol)
   Genes: peg.1150

398. melibiose transport in via symport
   H+ [extracellular] + Melibiose [extracellular] <=> H+ [cytosol] + Melibiose [cytosol]
   Genes: peg.1151

399. Imidazole acetaldehyde:NAD+ oxidoreductase, EC 1.2.1.3
   H2O + NAD + Imidazole acetaldehyde <=> NADH + 2 H+ + 4-Imidazoleacetate  (cytosol)
   Genes: (peg.1456) or (peg.2009)

400. Guanosine-3',5'-bis(diphosphate) 3'-pyrophosphohydrolase, EC 3.1.7.2
   H2O + Guanosine 3',5'-bis(diphosphate) => PPi + GDP  (cytosol)
   Genes: peg.1628

401. deoxyinosine transport in via proton symport
   H+ [extracellular] + Deoxyinosine [extracellular] <=> H+ [cytosol] + Deoxyinosine [cytosol]
   Genes: (peg.1437) or (peg.1784)

402. INSt2r
   H+ [extracellular] + Inosine [extracellular] <=> H+ [cytosol] + Inosine [cytosol]
   Genes: (peg.1437) or (peg.1784)

403. FMNH2:NADP+ oxidoreductase, EC 1.5.1.29
   NADPH + FMN + H+ => NADP + FMNH2  (cytosol)
   Genes: peg.715

404. cytochrome oxidase bo3 (ubiquinol-8: 2.5 protons)
   0.5 O2 [cytosol] + 2.5 H+ [cytosol] + Ubiquinol-8 [cytosol] => H2O [cytosol] + 2.5 H+ [extracellular] + Ubiquinone-8 [cytosol]
   Genes: (peg.673 and peg.674) or (peg.889 and peg.890)

405. L-tryptophan transport in via proton symport, EC 2.A.3.1.-
   L-Tryptophan [extracellular] + H+ [extracellular] <=> L-Tryptophan [cytosol] + H+ [cytosol]
   Genes: peg.1782

406. anteisopentadecanoyl-Phosphatidylglycerophosphate phosphohydrolase, EC 3.1.3.27
   H2O + Dianteisopentadecanoylphosphatidylglycerophosphate => Phosphate + H+ + Dianteisopentadecanoylphosphatidylglycerol  (cytosol)
   Genes: peg.913

407. Thiosulfate-ABC transport, EC 3.6.3.25, 7.3.2.d
   H2O [cytosol] + ATP [cytosol] + H2S2O3 [extracellular] => ADP [cytosol] + Phosphate [cytosol] + H+ [cytosol] + H2S2O3 [cytosol]
   Genes: (peg.1176) or (peg.1181)

408. 3-Oxooctodecanoyl-ACP:malonyl-[acyl-carrier-protein] C-acyltransferase (decarboxylating), EC 2.3.1.0
   H+ + hexadecanoyl-acp + Malonyl-acyl-carrierprotein- => CO2 + ACP + 3-Oxooctodecanoyl-ACP  (cytosol)
   Genes: peg.1758 and peg.1759

409. 3-Hydroxyoctodecanoyl-ACP:NADP+ oxidoreductase, EC 1.1.1.0
   NADPH + H+ + 3-Oxooctodecanoyl-ACP <=> NADP + 3-Hydroxyoctodecanoyl-ACP  (cytosol)
   Genes: (peg.1761) or (peg.2021)

410. trans-Octodec-2-enoyl-ACP hydro-lyase, EC 4.2.1.0
   3-Hydroxyoctodecanoyl-ACP <=> H2O + trans-Octodec-2-enoyl-ACP  (cytosol)
   Genes: peg.436

411. trans-Octodec-2-enoyl-ACP:NAD+ oxidoreductase (A-specific), EC 1.3.1.0
   NADH + H+ + trans-Octodec-2-enoyl-ACP => NAD + Octodecanoyl-ACP  (cytosol)
   Genes: peg.1376

412. Ribonucleotide reductase: ADP, EC 1.17.4.1
   ADP + trdrd => H2O + dADP + trdox  (cytosol)
   Genes: (peg.908) or (peg.932)

413. iron (II) transport via ABC system
   H2O [cytosol] + ATP [cytosol] + Fe2+ [extracellular] => ADP [cytosol] + Phosphate [cytosol] + H+ [cytosol] + Fe2+ [cytosol]
   Genes: peg.1088

414. Fe(II):oxygen oxidoreductase, EC 1.16.3.1
   O2 + 4 H+ + 4 Fe2+ <=> 2 H2O + 4 fe3  (cytosol)
   Genes: peg.631

415. L-idonate transport via proton symport, reversible, EC 3.6.3.-
   H+ [extracellular] + L-Idonate [extracellular] <=> H+ [cytosol] + L-Idonate [cytosol]
   Genes: peg.893 and peg.894

416. Dipeptide transport via ABC system (gly-met), EC 3.6.3.23, 3.A.1.5.-
   H2O [cytosol] + ATP [cytosol] + Gly-Met [extracellular] => ADP [cytosol] + Phosphate [cytosol] + H+ [cytosol] + Gly-Met [cytosol]
   Genes: (peg.1280 and peg.1281 and peg.1282 and peg.1283) or (peg.1936)

417. Uracil ion-coupled transport, EC 2.A.40.-.-
   H+ [extracellular] + Uracil [extracellular] <=> H+ [cytosol] + Uracil [cytosol]
   Genes: peg.1766

418. UDPglucose pyrophosphohydrolase, EC 3.6.1.8
   H2O + UDP-glucose => Glucose-1-phosphate + UMP  (cytosol)
   Genes: peg.1554

419. cpd00155 phosphorylase
   Phosphate + H+ + Glycogen <=> Glucose-1-phosphate + glycogen(n-1)  (cytosol)
   Genes: (peg.1054) or (peg.1955)

420. dTTP:alpha-D-glucose-1-phosphate thymidylyltransferase, EC 2.7.7.33
   Glucose-1-phosphate + TTP <=> PPi + dTDPglucose  (cytosol)
   Genes: GAPFILLING

421. Maltodextrin phosphorylase (maltopentaose)
   Phosphate + H+ + Maltopentaose <=> Glucose-1-phosphate + Maltotetraose  (cytosol)
   Genes: peg.1955

422. Maltodextrin phosphorylase (maltohexaose)
   Phosphate + H+ + Maltohexaose <=> Glucose-1-phosphate + Maltopentaose  (cytosol)
   Genes: peg.1955

423. Maltodextrin phosphorylase (maltoheptaose)
   Phosphate + H+ + Maltoheptaose <=> Glucose-1-phosphate + Maltohexaose  (cytosol)
   Genes: peg.1955

424. Amylomaltase (maltopentaose), EC 2.4.1.25, 2.4.1.8, 3.2.1.20
   Maltose + Maltopentaose <=> D-Glucose + Maltohexaose  (cytosol)
   Genes: (peg.1059) or (peg.1956)

425. xylose isomerase, EC 5.3.1.5
   D-Glucose <=> D-Fructose  (cytosol)
   Genes: peg.2231

426. Amylomaltase (maltotriose), EC 2.4.1.25, 2.4.1.8, 3.2.1.20
   Maltose + Amylotriose <=> D-Glucose + Maltotetraose  (cytosol)
   Genes: (peg.1059) or (peg.1956)

427. Amylomaltase (maltotetraose), EC 2.4.1.25, 2.4.1.8, 3.2.1.20
   Maltose + Maltotetraose <=> D-Glucose + Maltopentaose  (cytosol)
   Genes: (peg.1059) or (peg.1956)

428. Amylomaltase (maltohexaose), EC 2.4.1.25
   Maltose + Maltohexaose <=> D-Glucose + Maltoheptaose  (cytosol)
   Genes: (peg.1059) or (peg.1956)

429. glycogen synthase (ADPGlc), EC 2.4.1.21
   ADPglucose + glycogen(n-1) <=> ADP + Glycogen  (cytosol)
   Genes: peg.1055

430. 2'-Deoxycytidine diphosphate:oxidized-thioredoxin 2'-oxidoreductase, EC 1.17.4.1
   CDP + trdrd => H2O + dCDP + trdox  (cytosol)
   Genes: (peg.908) or (peg.932)

431. Gly-Try ABC transporters, EC 3.A.1.5.-
   H2O [cytosol] + ATP [cytosol] + Gly-Tyr [extracellular] => ADP [cytosol] + Phosphate [cytosol] + Gly-Tyr [cytosol]
   Genes: (peg.1280 and peg.1281 and peg.1282 and peg.1283) or (peg.1936)

432. Sulfate-ABC transport, EC 3.6.3.25
   H2O [cytosol] + ATP [cytosol] + Sulfate [extracellular] => ADP [cytosol] + Phosphate [cytosol] + Sulfate [cytosol] + H+ [cytosol]
   Genes: (peg.1176 and peg.1179 and peg.1180 and peg.1181) or (peg.1660)

433. Sulfate adenyltransferase, EC 2.7.7.4
   H2O + ATP + GTP + Sulfate <=> Phosphate + PPi + GDP + APS  (cytosol)
   Genes: peg.1172 and peg.1173

434. sulfate transport in via proton symport, EC 2.A.53.-.-
   Sulfate [extracellular] + H+ [extracellular] <=> Sulfate [cytosol] + H+ [cytosol]
   Genes: UNIVERSAL

435. UDP-N-acetyl-D-glucosamine 4-epimerase, EC 5.1.3.7
   UDP-N-acetylglucosamine <=> UDP-N-acetyl-D-galactosamine  (cytosol)
   Genes: peg.753

436. Nitrous-oxide:(acceptor) oxidoreductase (NO-forming), EC 1.7.99.7
   H+ + Quinol + 2 NO <=> H2O + Chinone + Nitrous oxide  (cytosol)
   Genes: peg.280 and peg.281

437. DADNt2
   H+ [extracellular] + Deoxyadenosine [extracellular] <=> H+ [cytosol] + Deoxyadenosine [cytosol]
   Genes: peg.1437 and peg.1784

438. Cytidine ion-coupled transport
   H+ [extracellular] + Cytidine [extracellular] <=> H+ [cytosol] + Cytidine [cytosol]
   Genes: (peg.1437) or (peg.1784)

439. GTP:cytidine 5'-phosphotransferase, EC 2.7.1.48
   GTP + Cytidine <=> GDP + CMP  (cytosol)
   Genes: peg.1487

440. UTP:cytidine 5'-phosphotransferase, EC 2.7.1.48
   UTP + Cytidine <=> UDP + CMP  (cytosol)
   Genes: peg.1487

441. ATP:cytidine 5'-phosphotransferase, EC 2.7.1.48
   ATP + Cytidine <=> ADP + CMP  (cytosol)
   Genes: peg.1487

442. LYSt3r
   L-Lysine [cytosol] + H+ [extracellular] <=> L-Lysine [extracellular] + H+ [cytosol]
   Genes: peg.2122

443. 4-aminobutanal:NAD+ 1-oxidoreductase, EC 1.2.1.3
   H2O + NAD + 4-Aminobutanal <=> NADH + 2 H+ + GABA  (cytosol)
   Genes: (peg.1456) or (peg.2009)

444. 4-Aminobutyraldehyde:NAD+ oxidoreductase, EC 1.2.1.3
   H2O + NADP + 4-Aminobutanal <=> NADPH + 2 H+ + GABA  (cytosol)
   Genes: (peg.1456) or (peg.2009)

445. FACOAL140(ISO), EC 6.2.1.3
   ATP + CoA + H+ + fa1 => PPi + AMP + fa1coa  (cytosol)
   Genes: (peg.1274) or (peg.2133)

446. 3-phenylpropionate transport via proton symport, reversible
   H+ [extracellular] + Phenylpropanoate [extracellular] <=> H+ [cytosol] + Phenylpropanoate [cytosol]
   Genes: peg.1688

447. Ribonucleotide reductase: ATP, EC 1.17.4.2
   ATP + trdrd => H2O + dATP + trdox  (cytosol)
   Genes: peg.598

448. D-glucarate hydro-lyase, EC 4.2.1.40
   D-Glucarate => H2O + 2-Dehydro-3-deoxy-D-glucarate  (cytosol)
   Genes: peg.649

449. deoxyguanosine transport in via proton symport
   H+ [extracellular] + Deoxyguanosine [extracellular] <=> H+ [cytosol] + Deoxyguanosine [cytosol]
   Genes: (peg.1437) or (peg.1784)

450. CDP-glycerol:poly(glycerophosphate) glycerophosphotransferase, EC 2.7.8.12
   45 CDPglycerol + N-Acetyl-beta-D-mannosaminyl-1,4-N-acetyl-D- glucosaminyldiphosphoundecaprenol <=> 45 CMP + Prenol-45n teichoic acid  (cytosol)
   Genes: peg.620

451. Dipeptide transport via ABC system (ala-his), EC 3.6.3.23, 3.A.1.5.-
   H2O [cytosol] + ATP [cytosol] + Ala-His [extracellular] => ADP [cytosol] + Phosphate [cytosol] + H+ [cytosol] + Ala-His [cytosol]
   Genes: (peg.1280 and peg.1281 and peg.1282 and peg.1283) or (peg.1936)

452. 2-oxoglutarate transport in via proton symport, EC 2.A.1.6.-
   2-Oxoglutarate [extracellular] + H+ [extracellular] <=> 2-Oxoglutarate [cytosol] + H+ [cytosol]
   Genes: peg.910

453. chlorideion transport out via diffusion
   Cl- [extracellular] <=> Cl- [cytosol]
   Genes: peg.1934

454. 3-Phospho-D-glyceroyl phosphate phosphohydrolase, EC 3.6.1.7
   H2O + 1,3-Bisphospho-D-glycerate => Phosphate + 2 H+ + 3-Phosphoglycerate  (cytosol)
   Genes: peg.794

455. NADH dehydrogenase (ubiquinone-8 ), EC 1.6.5.2, 1.6.5.3, 1.6.5.9
   NADH + H+ + Ubiquinone-8 => NAD + Ubiquinol-8  (cytosol)
   Genes: peg.173

456. anteisopentadecanoyl-lipoteichoic acid synthesis (n=24), linked, N-acetylglucosamine substituted, EC 2.7.8.-
   24 UDP-N-acetylglucosamine + Anteisopentadecanoyllipoteichoic acid (n=24), linked, unsubstituted <=> 24 UDP + Anteisopentadecanoyllipoteichoic acid (n=24), linked, N-acetyl-D-glucosamine  (cytosol)
   Genes: peg.855

457. Dipeptide transport via ABC system (gly-glu)
   H2O [cytosol] + ATP [cytosol] + gly-glu-L [extracellular] => ADP [cytosol] + Phosphate [cytosol] + H+ [cytosol] + gly-glu-L [cytosol]
   Genes: (peg.1280 and peg.1281 and peg.1282 and peg.1283) or (peg.1936)

458. Spermidine-ABC transport, EC 3.6.3.31
   H2O [cytosol] + ATP [cytosol] + Spermidine [extracellular] => ADP [cytosol] + Phosphate [cytosol] + H+ [cytosol] + Spermidine [cytosol]
   Genes: peg.2156

459. gamma-L-Glutamyl-L-cysteinyl-glycine:spermidine ligase (ADP-forming), EC 6.3.1.9
   ATP + GSH + Spermidine => ADP + Phosphate + H+ + Glutathionylspermidine  (cytosol)
   Genes: peg.632

460. gamma-L-Glutamyl-L-cysteinyl-glycine:spermidine amidase, EC 3.5.1.78
   H2O + Glutathionylspermidine <=> GSH + Spermidine  (cytosol)
   Genes: peg.632

461. glutathione:NADP+ oxidoreductase, EC 1.8.1.7
   NADP + 2 GSH <=> NADPH + H+ + Oxidized glutathione  (cytosol)
   Genes: peg.1869

462. NMN permease
   Nicotinamide ribonucleotide [extracellular] <=> Nicotinamide ribonucleotide [cytosol]
   Genes: peg.185

463. Nicotinamide ribonucleotide phosphohydrolase, EC 3.1.3.5
   H2O + Nicotinamide ribonucleotide => Phosphate + H+ + N-Ribosylnicotinamide  (cytosol)
   Genes: peg.1554

464. formate transport in via proton symport
   Formate [extracellular] + H+ [extracellular] <=> Formate [cytosol] + H+ [cytosol]
   Genes: peg.380

465. formate dehydrogenase (quinone-8: 2 protons), EC 1.2.2.1
   Formate [cytosol] + 3 H+ [cytosol] + Ubiquinone-8 [cytosol] => CO2 [cytosol] + 2 H+ [extracellular] + Ubiquinol-8 [cytosol]
   Genes: (peg.2242 and peg.834) or (peg.966 and peg.967)

466. Gly-Leu ABC transporters, EC 3.A.1.5.-
   H2O [cytosol] + ATP [cytosol] + Gly-Leu [extracellular] => ADP [cytosol] + Phosphate [cytosol] + Gly-Leu [cytosol]
   Genes: (peg.1280 and peg.1281 and peg.1282 and peg.1283) or (peg.1936)

467. (R)-3-Hydroxybutanoate:NAD+ oxidoreductase, EC 1.1.1.30
   NAD + (R)-3-Hydroxybutanoate <=> NADH + H+ + Acetoacetate  (cytosol)
   Genes: peg.1865

468. phosphatidylglycerol phosphate phosphatase (n-C14:1), EC 3.1.3.27
   H2O + Phosphatidylglycerophosphate ditetradec-7-enoyl => Phosphate + H+ + Phosphatidylglycerol ditetradec-7-enoyl  (cytosol)
   Genes: peg.913

469. 2'-Deoxyuridine 5'-diphosphate:oxidized-thioredoxin, EC 1.17.4.1
   UDP + trdrd => H2O + dUDP + trdox  (cytosol)
   Genes: (peg.908) or (peg.932)

470. molybdate transport via ABC system, EC 3.6.3.29, 3.A.1.8.-
   H2O [cytosol] + ATP [cytosol] + Molybdate [extracellular] => ADP [cytosol] + Phosphate [cytosol] + H+ [cytosol] + Molybdate [cytosol]
   Genes: peg.1259 and peg.1260 and peg.1261

471. Lead (Pb+2) ABC transporter
   H2O [cytosol] + ATP [cytosol] + Pb [cytosol] => ADP [cytosol] + Phosphate [cytosol] + H+ [cytosol] + Pb [extracellular]
   Genes: peg.832

472. ADNt2r
   H+ [extracellular] + Adenosine [extracellular] <=> H+ [cytosol] + Adenosine [cytosol]
   Genes: (peg.1437) or (peg.1784)

473. cobalt transport in/out via permease (no H+)
   Co2+ [extracellular] => Co2+ [cytosol]
   Genes: peg.306

474. Guanosine ion-coupled transport
   H+ [extracellular] + Guanosine [extracellular] <=> H+ [cytosol] + Guanosine [cytosol]
   Genes: peg.1437

475. Dipeptide transport via ABC system (ala-asp), EC 3.6.3.23, 3.A.1.5.-
   H2O [cytosol] + ATP [cytosol] + ala-L-asp-L [extracellular] => ADP [cytosol] + Phosphate [cytosol] + H+ [cytosol] + ala-L-asp-L [cytosol]
   Genes: (peg.1280 and peg.1281 and peg.1282 and peg.1283) or (peg.1936)

476. Zinc-ABC transport, EC 3.A.1.15.-, 7.2.2.s
   H2O [cytosol] + ATP [cytosol] + Zn2+ [extracellular] => ADP [cytosol] + Phosphate [cytosol] + Zn2+ [cytosol] + H+ [cytosol]
   Genes: peg.1368 and peg.744 and peg.745

477. (R,R)-Tartrate carboxy-lyase, EC 4.1.1.73
   H+ + Tartrate => CO2 + Glycerate  (cytosol)
   Genes: peg.1040

478. (R)-Glycerate:NADP+ oxidoreductase, EC 1.1.1.60
   NADP + Glycerate <=> NADPH + H+ + Tartronate semialdehyde  (cytosol)
   Genes: peg.651

479. Hydroxypyruvate ketol-isomerase, EC 5.3.1.22
   Hydroxypyruvate <=> Tartronate semialdehyde  (cytosol)
   Genes: peg.1862

480. Uridine ion-coupled transport
   H+ [extracellular] + Uridine [extracellular] <=> H+ [cytosol] + Uridine [cytosol]
   Genes: (peg.1437) or (peg.1784)

481. phosphatidylglycerol phosphate phosphatase (n-C18:0), EC 3.1.3.27
   H2O + Phosphatidylglycerophosphate dioctadecanoyl => Phosphate + H+ + Phosphatidylglycerol dioctadecanoyl  (cytosol)
   Genes: peg.913

482. isohexadecanoyl-Phosphatidylglycerophosphate phosphohydrolase, EC 3.1.3.27
   H2O + Diisohexadecanoylphosphatidylglycerophosphate => Phosphate + H+ + Diisohexadecanoylphosphatidylglycerol  (cytosol)
   Genes: peg.913

483. isohexadecanoyl-lipoteichoic acid synthesis (n=24), linked, N-acetylglucosamine substituted, EC 2.7.8.-
   24 UDP-N-acetylglucosamine + Isohexadecanoyllipoteichoic acid (n=24), linked, unsubstituted <=> 24 UDP + Isohexadecanoyllipoteichoic acid (n=24), linked, N-acetyl-D-glucosamine  (cytosol)
   Genes: peg.855

484. stearoyl-lipoteichoic acid synthesis (n=24), linked, N-acetylglucosamine substituted, EC 2.7.8.-
   24 UDP-N-acetylglucosamine + Stearoyllipoteichoic acid (n=24), linked, unsubstituted <=> 24 UDP + Stearoyllipoteichoic acid (n=24), linked, N-acetyl-D-glucosamine  (cytosol)
   Genes: peg.855

485. FACOAL160(ISO), EC 6.2.1.3
   ATP + CoA + H+ + fa6 => PPi + AMP + fa6coa  (cytosol)
   Genes: (peg.1274) or (peg.2133)

486. potassium transport out via proton antiport, EC 2.A.37.-.-
   H+ [extracellular] + K+ [cytosol] <=> H+ [cytosol] + K+ [extracellular]
   Genes: (peg.168) or (peg.2068)

487. maltohexaose transport via ABC system
   H2O [cytosol] + ATP [cytosol] + Maltohexaose [extracellular] => ADP [cytosol] + Phosphate [cytosol] + H+ [cytosol] + Maltohexaose [cytosol]
   Genes: peg.1948 and peg.1949 and peg.1950 and peg.1951 and peg.1952

488. FACOAL150(anteiso), EC 6.2.1.3
   ATP + CoA + H+ + fa4 => PPi + AMP + fa4coa  (cytosol)
   Genes: (peg.1274) or (peg.2133)

489. Dipeptide transport via ABC system (cgly), EC 3.6.3.23, 3.A.1.5.-
   H2O [cytosol] + ATP [cytosol] + Cys-Gly [extracellular] => ADP [cytosol] + Phosphate [cytosol] + H+ [cytosol] + Cys-Gly [cytosol]
   Genes: (peg.1280 and peg.1281 and peg.1282 and peg.1283) or (peg.1936)

490. Maltose-ABC transport, EC 3.6.3.18, 3.6.3.19, 3.A.1.1.-
   H2O [cytosol] + ATP [cytosol] + Maltose [extracellular] => ADP [cytosol] + Phosphate [cytosol] + H+ [cytosol] + Maltose [cytosol]
   Genes: peg.1948 and peg.1949 and peg.1950 and peg.1951 and peg.1952

491. L-Proline-ABC transport, EC 3.6.3.22
   H2O [cytosol] + ATP [cytosol] + L-Proline [extracellular] => ADP [cytosol] + Phosphate [cytosol] + H+ [cytosol] + L-Proline [cytosol]
   Genes: peg.520 and peg.521 and peg.522

492. Gly-Phe ABC transporters, EC 3.A.1.5.-
   H2O [cytosol] + ATP [cytosol] + Gly-Phe [extracellular] => ADP [cytosol] + Phosphate [cytosol] + Gly-Phe [cytosol]
   Genes: (peg.1280 and peg.1281 and peg.1282 and peg.1283) or (peg.1936)

493. phosphatidylglycerol phosphate phosphatase (n-C14:0), EC 3.1.3.27
   H2O + Phosphatidylglycerophosphate didodecanoyl => Phosphate + H+ + Phosphatidylglycerol didodecanoyl  (cytosol)
   Genes: peg.913

494. Ribonucleotide reductase: UTP, EC 1.17.4.2
   UTP + trdrd => H2O + dUTP + trdox  (cytosol)
   Genes: peg.598

495. Thiamin-ABC transport, EC 7.6.2.p
   H2O [cytosol] + ATP [cytosol] + Thiamin [extracellular] => ADP [cytosol] + Phosphate [cytosol] + H+ [cytosol] + Thiamin [cytosol]
   Genes: peg.1432

496. ATP:thiamine phosphotransferase, EC 2.7.1.89
   ATP + Thiamin <=> ADP + Thiamine phosphate  (cytosol)
   Genes: GAPFILLING

497. 2',3'-Cyclic AMP 3'-nucleotidohydrolase, EC 3.1.4.16
   H2O + 2',3'-Cyclic AMP => 3'-AMP  (cytosol)
   Genes: peg.62

498. tartrate dehydrogenase, EC 1.1.1.93
   NAD + Tartrate <=> NADH + H+ + Oxaloglycolate  (cytosol)
   Genes: peg.1040

499. meso-Tartaric acid:NAD+ oxidoreductase, EC 1.1.1.93
   NAD + meso-Tartrate <=> NADH + H+ + Oxaloglycolate  (cytosol)
   Genes: peg.1040

500. palmitoyl-lipoteichoic acid synthesis (n=24), linked, N-acetylglucosamine substituted, EC 2.7.8.-
   24 UDP-N-acetylglucosamine + Palmitoyllipoteichoic acid (n=24), linked, unsubstituted <=> 24 UDP + Palmitoyllipoteichoic acid (n=24), linked, N-acetyl-D-glucosamine  (cytosol)
   Genes: peg.855

501. myristoyl-lipoteichoic acid synthesis (n=24), linked, N-acetylglucosamine substituted, EC 2.7.8.-
   24 UDP-N-acetylglucosamine + Myristoyllipoteichoic acid (n=24), linked, unsubstituted <=> 24 UDP + Myristoyllipoteichoic acid (n=24), linked, N-acetyl-D-glucosamine  (cytosol)
   Genes: peg.855

502. FACOAL150(ISO), EC 6.2.1.3
   ATP + CoA + H+ + fa3 => PPi + AMP + fa3coa  (cytosol)
   Genes: (peg.1274) or (peg.2133)

503. P1,P4-Bis(5'-nucleosyl)-tetraphosphate nucleotidebisphosphohydrolase, EC 3.6.1.41
   H2O + AppppA => 2 ADP  (cytosol)
   Genes: peg.596

504. phosphatidylglycerol phosphate phosphatase (n-C18:1), EC 3.1.3.27
   H2O + Phosphatidylglycerophosphate dioctadec-11-enoyl => Phosphate + H+ + Phosphatidylglycerol dioctadec-11-enoyl  (cytosol)
   Genes: peg.913

505. Thymidine ion-coupled transport
   H+ [extracellular] + Thymidine [extracellular] <=> H+ [cytosol] + Thymidine [cytosol]
   Genes: (peg.1437) or (peg.1784)

506. Putrescine-ABC transport, EC 3.6.3.31
   H2O [cytosol] + ATP [cytosol] + Putrescine [extracellular] => ADP [cytosol] + Phosphate [cytosol] + H+ [cytosol] + Putrescine [cytosol]
   Genes: peg.2156

507. hydrogen peroxide reductase (thioredoxin), EC 1.11.1.-
   H2O2 + trdrd => 2 H2O + trdox  (cytosol)
   Genes: peg.1528

508. (S)-Dihydroorotate:oxygen oxidoreductase, EC 1.3.3.1
   O2 + S-Dihydroorotate => H2O2 + Orotate  (cytosol)
   Genes: peg.972

509. anteisoheptadecanoyl-lipoteichoic acid synthesis (n=24), linked, N-acetylglucosamine substituted, EC 2.7.8.-
   24 UDP-N-acetylglucosamine + Anteisoheptadecanoyllipoteichoic acid (n=24), linked, unsubstituted <=> 24 UDP + Anteisoheptadecanoyllipoteichoic acid (n=24), linked, N-acetyl-D-glucosamine  (cytosol)
   Genes: peg.855

510. trans,trans-Farnesyl-diphosphate:isopentenyl-diphosphate, EC 2.5.1.29
   Isopentenyldiphosphate + Farnesyldiphosphate => PPi + Geranylgeranyl diphosphate  (cytosol)
   Genes: peg.997

511. GGTT, EC 2.5.1.81
   Isopentenyldiphosphate + Geranylgeranyl diphosphate => PPi + pendp  (cytosol)
   Genes: peg.997

512. PPTT, EC 2.5.1.33
   Isopentenyldiphosphate + pendp => PPi + all-trans-Hexaprenyl diphosphate  (cytosol)
   Genes: peg.997

513. trans-hexaprenyltranstransferase, EC 2.5.1.30
   Isopentenyldiphosphate + all-trans-Hexaprenyl diphosphate => PPi + all-trans-Heptaprenyl diphosphate  (cytosol)
   Genes: peg.997

514. rxn12008, EC 2.5.1.-
   Isopentenyldiphosphate + all-trans-Heptaprenyl diphosphate => PPi + Farnesylfarnesylgeraniol  (cytosol)
   Genes: peg.997

515. 1,4-dihydroxy-2-naphthoate octaprenyltransferase, EC 2.5.1.74
   H+ + 1-4-Dihydroxy-2-naphthoate + Farnesylfarnesylgeraniol => CO2 + PPi + 2-Demethylmenaquinol 8  (cytosol)
   Genes: peg.1728

516. Dipeptide transport via ABC system (ala-thr), EC 3.A.1.5.-
   H2O [cytosol] + ATP [cytosol] + ala-L-Thr-L [extracellular] => ADP [cytosol] + Phosphate [cytosol] + H+ [cytosol] + ala-L-Thr-L [cytosol]
   Genes: (peg.1280 and peg.1281 and peg.1282 and peg.1283) or (peg.1936)

517. isotetradecanoyl-Phosphatidylglycerophosphate phosphohydrolase, EC 3.1.3.27
   H2O + Diisotetradecanoylphosphatidylglycerophosphate => Phosphate + H+ + Diisotetradecanoylphosphatidylglycerol  (cytosol)
   Genes: peg.913

518. Potassium uptake, EC 1.A.1.-.-
   K+ [extracellular] <=> K+ [cytosol]
   Genes: peg.812

519. Carbonic acid hydro-lyase, EC 4.2.1.1
   H+ + H2CO3 <=> H2O + CO2  (cytosol)
   Genes: (peg.1002) or (peg.1694)

520. D-Methionine-ABC transport, EC 7.4.2.j
   H2O [cytosol] + ATP [cytosol] + D-Methionine [extracellular] => ADP [cytosol] + Phosphate [cytosol] + H+ [cytosol] + D-Methionine [cytosol]
   Genes: peg.411 and peg.412 and peg.413

521. Ribonucleotide reductase: CTP, EC 1.17.4.2
   CTP + trdrd => H2O + dCTP + trdox  (cytosol)
   Genes: peg.598

522. 5'-nucleotidase (dUMP), EC 3.1.3.5
   H2O + dUMP => Phosphate + H+ + Deoxyuridine  (cytosol)
   Genes: (peg.1554) or (peg.1792) or (peg.2138)

523. Dipeptide transport via ABC system (ala-glu), EC 3.A.1.5.-
   H2O [cytosol] + ATP [cytosol] + ala-L-glu-L [extracellular] => ADP [cytosol] + Phosphate [cytosol] + H+ [cytosol] + ala-L-glu-L [cytosol]
   Genes: (peg.1280 and peg.1281 and peg.1282 and peg.1283) or (peg.1936)

524. Dipeptide transport via ABC system (gly-gln), EC 3.6.3.23, 3.A.1.5.-
   H2O [cytosol] + ATP [cytosol] + Gly-Gln [extracellular] => ADP [cytosol] + Phosphate [cytosol] + H+ [cytosol] + Gly-Gln [cytosol]
   Genes: (peg.1280 and peg.1281 and peg.1282 and peg.1283) or (peg.1936)

525. Dipeptide transport via ABC system (gly-pro-L), EC 3.A.1.5.-
   H2O [cytosol] + ATP [cytosol] + gly-pro-L [extracellular] => ADP [cytosol] + Phosphate [cytosol] + H+ [cytosol] + gly-pro-L [cytosol]
   Genes: (peg.1280 and peg.1281 and peg.1282 and peg.1283) or (peg.1936)

526. aminopeptidase
   H2O + gly-pro-L => Glycine + H+ + L-Proline  (cytosol)
   Genes: (peg.1226) or (peg.1455) or (peg.1996) or (peg.628) or (peg.971)

527. L-Methionine ABC transport, EC 3.6.3.22
   H2O [cytosol] + ATP [cytosol] + L-Methionine [extracellular] => ADP [cytosol] + Phosphate [cytosol] + L-Methionine [cytosol] + H+ [cytosol]
   Genes: peg.411 and peg.412 and peg.413

528. Branched chain amino acid:H+ symporter (Isoleucine)
   H+ [extracellular] + L-Isoleucine [extracellular] <=> H+ [cytosol] + L-Isoleucine [cytosol]
   Genes: peg.463

529. Nicotinate D-ribonucleotide phosphohydrolase, EC 3.1.3.5
   H2O + Nicotinate ribonucleotide => Phosphate + H+ + Nicotinate D-ribonucleoside  (cytosol)
   Genes: peg.1554

530. heptosyltransferase I (LPS core synthesis), EC 2.4.1.-
   kdo2-lipid a + ADP-L-glycero-D-manno-heptose <=> ADP + heptosyl-kdo2-lipidA  (cytosol)
   Genes: peg.2128

531. heptosyltransferase II (LPS core synthesis), EC 2.4.1.-
   ADP-L-glycero-D-manno-heptose + heptosyl-kdo2-lipidA <=> ADP + heptosyl-heptosyl-kdo2-lipidA  (cytosol)
   Genes: (peg.1846) or (peg.2129) or (peg.417)

532. LPS heptose kinase I (LPS core synthesis), EC 2.7.-.-
   ATP + heptosyl-heptosyl-kdo2-lipidA <=> ADP + phospho-heptosyl-heptosyl-kdo2-lipidA  (cytosol)
   Genes: INITIALGAPFILLING

533. heptosyltransferase III (LPS core synthesis), EC 2.4.1.-
   ADP-L-glycero-D-manno-heptose + phospho-heptosyl-heptosyl-kdo2-lipidA <=> ADP + heptosyl-phospho-heptosyl-heptosyl-kdo2-lipidA  (cytosol)
   Genes: INITIALGAPFILLING

534. LPS heptose kinase II (LPS core synthesis)
   ATP + heptosyl-phospho-heptosyl-heptosyl-kdo2-lipidA <=> ADP + phospho-heptosyl-phospho-heptosyl-heptosyl-kdo2-lipidA  (cytosol)
   Genes: INITIALGAPFILLING

535. 3-deoxy-D-manno-octulosonic acid transferase III (LPS core biosynthesis)
   CMP-KDO + phospho-heptosyl-phospho-heptosyl-heptosyl-kdo2-lipidA <=> CMP + kdo-phospho-heptosyl-phospho-heptosyl-heptosyl-kdo2-lipidA  (cytosol)
   Genes: INITIALGAPFILLING

536. ATP:D-ribulose 5-phosphotransferase, EC 2.7.1.16
   ATP + D-Ribulose <=> ADP + D-Ribulose5-phosphate  (cytosol)
   Genes: peg.57

537. hydrogenase (ubiquinone-8: 2 protons), EC 1.18.99.1
   2 H+ [cytosol] + H2 [cytosol] + Ubiquinone-8 [cytosol] => 2 H+ [extracellular] + Ubiquinol-8 [cytosol]
   Genes: peg.673

538. isotetradecanoyl-lipoteichoic acid synthesis (n=24), linked, N-acetylglucosamine substituted, EC 2.7.8.-
   24 UDP-N-acetylglucosamine + Isotetradecanoyllipoteichoic acid (n=24), linked, unsubstituted <=> 24 UDP + Isotetradecanoyllipoteichoic acid (n=24), linked, N-acetyl-D-glucosamine  (cytosol)
   Genes: peg.855

539. ATP:L-rhamnulose 1-phosphotransferase, EC 2.7.1.5
   ATP + L-Lyxulose <=> ADP + L-Xylulose 1-phosphate  (cytosol)
   Genes: peg.2189

540. Dipeptide transport via ABC system (gly-asn), EC 3.A.1.5.-
   H2O [cytosol] + ATP [cytosol] + gly-asn-L [extracellular] => ADP [cytosol] + Phosphate [cytosol] + H+ [cytosol] + gly-asn-L [cytosol]
   Genes: (peg.1280 and peg.1281 and peg.1282 and peg.1283) or (peg.1936)

541. Pyrophosphate phosphohydrolase, EC 3.6.1.1
   H2O + PPi => 2 Phosphate + 2 H+  (cytosol)
   Genes: peg.2093

542. isopentadecanoyl-lipoteichoic acid synthesis (n=24), linked, N-acetylglucosamine substituted, EC 2.7.8.-
   24 UDP-N-acetylglucosamine + Isopentadecanoyllipoteichoic acid (n=24), linked, unsubstituted <=> 24 UDP + Isopentadecanoyllipoteichoic acid (n=24), linked, N-acetyl-D-glucosamine  (cytosol)
   Genes: peg.855

543. PIt6, EC 2.A.20.-.-
   Phosphate [cytosol] + H+ [cytosol] => Phosphate [extracellular] + H+ [extracellular]
   Genes: peg.2170

544. FACOAL170(anteiso), EC 6.2.1.3
   ATP + CoA + H+ + fa12 => PPi + AMP + fa12coa  (cytosol)
   Genes: (peg.1274) or (peg.2133)

545. D-xylose transport in via proton symport
   H+ [extracellular] + Xylose [extracellular] <=> H+ [cytosol] + Xylose [cytosol]
   Genes: (peg.1322) or (peg.2232)

546. cadmium transport out via ABC system, EC 3.6.3.3, 3.6.3.46, 3.A.3.-.-
   H2O [cytosol] + ATP [cytosol] + Cd2+ [cytosol] => ADP [cytosol] + Phosphate [cytosol] + H+ [cytosol] + Cd2+ [extracellular]
   Genes: peg.832

547. Maltotriose transport via ABC system, EC 3.6.3.18
   H2O [cytosol] + ATP [cytosol] + Amylotriose [extracellular] => ADP [cytosol] + Phosphate [cytosol] + H+ [cytosol] + Amylotriose [cytosol]
   Genes: peg.1948 and peg.1949 and peg.1950 and peg.1951 and peg.1952

548. O-Succinylbenzoyl-CoA 1,4-dihydroxy-2-naphthoate-lyase, EC 4.1.3.36
   Succinylbenzoyl-CoA => CoA + 1-4-Dihydroxy-2-naphthoate  (cytosol)
   Genes: peg.1683

549. isopentadecanoyl-Phosphatidylglycerophosphate phosphohydrolase, EC 3.1.3.27
   H2O + Diisopentadecanoylphosphatidylglycerophosphate => Phosphate + H+ + Diisopentadecanoylphosphatidylglycerol  (cytosol)
   Genes: peg.913

550. Phosphoenolpyruvate:UDP-N-acetyl-D-glucosamine, EC 2.5.1.7
   UDP-N-acetylglucosamine + Phosphoenolpyruvate <=> Phosphate + H+ + UDP-N-acetylglucosamine enolpyruvate  (cytosol)
   Genes: peg.1600

551. UDP-N-acetylmuramate:NADP+ oxidoreductase, EC 1.1.1.158, 1.3.1.98
   NADPH + H+ + UDP-N-acetylglucosamine enolpyruvate => NADP + UDP-MurNAc  (cytosol)
   Genes: peg.28

552. Dipeptide transport via ABC system (ala-gln), EC 3.6.3.23, 3.A.1.5.-
   H2O [cytosol] + ATP [cytosol] + Ala-Gln [extracellular] => ADP [cytosol] + Phosphate [cytosol] + H+ [cytosol] + Ala-Gln [cytosol]
   Genes: (peg.1280 and peg.1281 and peg.1282 and peg.1283) or (peg.1936)

553. D-gluconate transport via proton symport
   H+ [extracellular] + GLCN [extracellular] <=> H+ [cytosol] + GLCN [cytosol]
   Genes: peg.893 and peg.894

554. D-AlanineD-Alanine ligase (ADP-forming), EC 6.3.2.4
   ATP + 2 D-Alanine => ADP + Phosphate + H+ + Ala-Ala  (cytosol)
   Genes: peg.1559

555. UDP-N-acetylmuramoyl-L-alanyl-D-glutamyl-meso-2,6-, EC 6.3.2.15
   ATP + Ala-Ala + UDP-N-acetylmuramoyl-L-alanyl-D-gamma-glutamyl-meso-2-6-diaminopimelate => ADP + Phosphate + H+ + UDP-N-acetylmuramoyl-L-alanyl-D-glutamyl-6-carboxy-L-lysyl-D-alanyl- D-alanine  (cytosol)
   Genes: peg.1566

556. dihydoorotic acid dehydrogenase (quinone8), EC 1.3.3.1, 1.3.5.2
   S-Dihydroorotate + Ubiquinone-8 => Orotate + Ubiquinol-8  (cytosol)
   Genes: peg.972

557. L-valine transport in via proton symport
   H+ [extracellular] + L-Valine [extracellular] <=> H+ [cytosol] + L-Valine [cytosol]
   Genes: peg.463

558. 2-dehydro-3-deoxy-D-gluconate transport via proton symport, reversible
   H+ [extracellular] + 2-keto-3-deoxygluconate [extracellular] <=> H+ [cytosol] + 2-keto-3-deoxygluconate [cytosol]
   Genes: peg.365

559. Deoxycytidine ion-coupled transport
   H+ [extracellular] + Deoxycytidine [extracellular] <=> H+ [cytosol] + Deoxycytidine [cytosol]
   Genes: (peg.1437) or (peg.1784)

560. ATP phosphohydrolase (protein-secreting), EC 3.6.1.3
   H2O + ATP => ADP + Phosphate + H+  (cytosol)
   Genes: none (spontaneous)

561. 2-Oxo-4-methyl-3-carboxypentanoate decarboxylation
   H+ + 2-isopropyl-3-oxosuccinate => CO2 + 4MOP  (cytosol)
   Genes: none (spontaneous)

562. 4-Methyl-2-oxopentanoate:NAD+ oxidoreductase, EC 1.2.1.25
   NAD + CoA + 4MOP <=> NADH + CO2 + Isovaleryl-CoA  (cytosol)
   Genes: GAPFILLING

563. rxn04132
   H2O + 5-Hydroxyisourate => CO2 + (R)-Allantoin  (cytosol)
   Genes: none (spontaneous)

564. rxn04133
   H2O + 5-Hydroxyisourate => CO2 + Allantoin  (cytosol)
   Genes: none (spontaneous)

565. H2Ot5
   H2O [cytosol] => H2O [extracellular]
   Genes: none (spontaneous)

566. CO2 transport via diffusion
   CO2 [extracellular] <=> CO2 [cytosol]
   Genes: none (spontaneous)

567. O2 transport via diffusion
   O2 [extracellular] <=> O2 [cytosol]
   Genes: none (spontaneous)

568. L-glutamate 5-semialdehyde dehydratase (spontaneous)
   L-Glutamate5-semialdehyde => H2O + H+ + 1-Pyrroline-5-carboxylate  (cytosol)
   Genes: none (spontaneous)

569. rxn05116
   H+ + 2-Amino-3-oxo-4-phosphonooxybutyrate => CO2 + 3-Amino-2-oxopropyl phosphate  (cytosol)
   Genes: none (spontaneous)

570. rxn03012, EC 3.5.99.-
   L-2-Amino-6-oxopimelate => H2O + H+ + tetrahydrodipicolinate  (cytosol)
   Genes: none (spontaneous)

571. carbamate hydro-lyase, EC 4.2.1.104
   2 H+ + Carbamate <=> CO2 + NH3  (cytosol)
   Genes: none (spontaneous)

572. L-2-amino-3-oxobutanoate decarboxylation (spontaneous)
   H+ + L-2-Amino-acetoacetate => CO2 + Aminoacetone  (cytosol)
   Genes: none (spontaneous)

573. rxn04457
   H+ + 5-Hydroxy-2-oxo-4-ureido-2,5-dihydro-1H-imidazole-5-carboxylate => CO2 + (R)-Allantoin  (cytosol)
   Genes: none (spontaneous)

574. rxn04456, EC 4.1.1.-
   H+ + 5-Hydroxy-2-oxo-4-ureido-2,5-dihydro-1H-imidazole-5-carboxylate => CO2 + Allantoin  (cytosol)
   Genes: none (spontaneous)

575. 2-Aminoadipate 6-semialdehyde, EC 1.4.1.18
   2-Aminoadipate 6-semialdehyde => H2O + H+ + delta1-Piperideine-6-L-carboxylate  (cytosol)
   Genes: none (spontaneous)

576. 6-Amino-2-oxohexanoate cyclation
   2-Oxo-6-aminocaproate => H2O + H+ + delta1-Piperideine-2-carboxylate  (cytosol)
   Genes: none (spontaneous)

577. Urea transport via facilitate diffusion
   Urea [extracellular] <=> Urea [cytosol]
   Genes: none (spontaneous)

578. magnesium transport via ABC system, EC 3.6.3.2, 7.2.2.m
   H2O [cytosol] + ATP [cytosol] + Mg_Mg [extracellular] => ADP [cytosol] + Phosphate [cytosol] + H+ [cytosol] + Mg_Mg [cytosol]
   Genes: UNIVERSAL

579. Fe3+-ABC transport, EC 3.6.3.30, 7.2.2.e
   H2O [cytosol] + ATP [cytosol] + fe3 [extracellular] => ADP [cytosol] + Phosphate [cytosol] + H+ [cytosol] + fe3 [cytosol]
   Genes: UNIVERSAL

580. dTDP-4-dehydro-6-deoxy-D-glucose 3,5-epimerase, EC 5.1.3.13
   dTDP-4-oxo-6-deoxy-D-glucose <=> dTDP-4-oxo-L-rhamnose  (cytosol)
   Genes: INITIALGAPFILLING

581. dTDP-6-deoxy-L-mannose:NADP+ 4-oxidoreductase, EC 1.1.1.133
   NADP + dTDP-rhamnose <=> NADPH + H+ + dTDP-4-oxo-L-rhamnose  (cytosol)
   Genes: INITIALGAPFILLING

582. glycolaldehyde:NAD+ oxidoreductase, EC 1.2.1.21
   H2O + NAD + Glycolaldehyde <=> NADH + 2 H+ + Glycolate  (cytosol)
   Genes: GAPFILLING

583. (S)-3-methyl-2-oxopentanoate:NAD+ 2-oxidoreductase, EC 1.2.1.25
   NAD + CoA + 3MOP <=> NADH + CO2 + 2-Methylbutyryl-CoA  (cytosol)
   Genes: GAPFILLING

584. 2-Amino-4-hydroxy-6-(erythro-1,2,3-trihydroxypropyl), EC 3.1.3.1
   3 H2O + 7,8-Dihydroneopterin 3'-triphosphate => 3 Phosphate + 3 H+ + Dihydroneopterin  (cytosol)
   Genes: GAPFILLING

585. 2-Phospho-4-(cytidine 5'-diphospho)-2-C-methyl-D-erythritol, EC 4.6.1.12
   2-phospho-4--cytidine5-diphospho-2-C-methyl-D-erythritol <=> CMP + 2-C-methyl-D-erythritol2-4-cyclodiphosphate  (cytosol)
   Genes: GAPFILLING

586. pyrimidine phosphatase, EC 3.1.3.-
   H2O + 5-Amino-6--5-phosphoribitylaminouracil => Phosphate + H+ + 4--1-D-Ribitylamino-5-aminouracil  (cytosol)
   Genes: GAPFILLING

587. Manganese-ABC transport, EC 3.6.3.35, 3.A.1.15.-, 7.2.2.c
   H2O [cytosol] + ATP [cytosol] + Mn2+ [extracellular] => ADP [cytosol] + Phosphate [cytosol] + Mn2+ [cytosol] + H+ [cytosol]
   Genes: GAPFILLING

588. calcium transport via ABC system, EC 3.6.3.-
   H2O [cytosol] + ATP [cytosol] + Ca2+ [extracellular] => ADP [cytosol] + Phosphate [cytosol] + Ca2+ [cytosol] + H+ [cytosol]
   Genes: GAPFILLING

589. ATP:selenide, water phosphotransferase, EC 2.7.9.3
   H2O + ATP + Selenide <=> Phosphate + AMP + 2 H+ + Selenophosphate  (cytosol)
   Genes: peg.2243

590. Superoxide:superoxide oxidoreductase, EC 1.15.1.1
   2 O2- => O2 + H2O2  (cytosol)
   Genes: peg.1598

591. ATP pyrophosphate-lyase (cyclizing), EC 4.6.1.1
   ATP => PPi + cAMP  (cytosol)
   Genes: (peg.265) or (peg.2168)

592. Dihydroneopterin triphosphate pyrophosphatase, EC 3.6.1.-
   H2O + 7,8-Dihydroneopterin 3'-triphosphate => PPi + Dihydroneopterin phosphate  (cytosol)
   Genes: peg.667

593. Copper transport via ABC system
   H2O [cytosol] + ATP [cytosol] + Cu2+ [extracellular] => ADP [cytosol] + Phosphate [cytosol] + Cu2+ [cytosol] + H+ [cytosol]
   Genes: peg.832

594. Copper export via ATPase, EC 3.6.3.-, 3.6.3.4, 3.A.3.-.-
   H2O [cytosol] + ATP [cytosol] + Cu2+ [cytosol] => ADP [cytosol] + Phosphate [cytosol] + Cu2+ [extracellular] + H+ [cytosol]
   Genes: peg.832

595. D-Ribose ABC transport, EC 3.6.3.17
   H2O [cytosol] + ATP [cytosol] + D-Ribose [extracellular] => ADP [cytosol] + Phosphate [cytosol] + H+ [cytosol] + D-Ribose [cytosol]
   Genes: peg.1515

596. D-ribose transport out via ABC system, EC 3.A.1.2.-
   H2O [cytosol] + ATP [cytosol] + D-Ribose [cytosol] => ADP [cytosol] + Phosphate [cytosol] + H+ [cytosol] + D-Ribose [extracellular]
   Genes: peg.1515